model_spneumoniaeR6 (BioSystemsUM/BioISO): D-Glutamine and D-glutamate metabolism
Organism: an organism or community that the file does not name
5 reactions and 7 genes.

- 2-Oxoglutarate + H+ + NH3 + NADPH -> H2O + NADP+ + L-Glutamate in the cytoplasmic. 2-Oxoglutarate+NH3+NADPH+H+=>L-Glutamate+NADP++H2O (EC 1.4.1.13, 1.4.1.3, 1.4.1.4), encoded by gdhA [spr1181].
- L-Glutamate <-> D-Glutamate in the cytoplasmic. L-Glutamate<=>D-Glutamate (EC 5.1.1.3), encoded by murI [spr1696].
- ATP + D-Glutamate + UDP-N-acetylmuramoyl-L-alanine -> UDP-N-acetylmuramoyl-L-alanyl-D-glutamate + Orthophosphate + ADP in the cytoplasmic. ATP+UDP-N-acetylmuramoyl-L-alanine+D-Glutamate=>ADP+Orthophosphate+UDP-N-acetylmuramoyl-L-alanyl-D-glutamate (EC 6.3.2.9), encoded by murD [spr0603].
- NH3 + L-Glutamate -> H2O + L-Glutamine in the cytoplasmic. L-Glutamate+NH3=>L-Glutamine+H2O (EC 1.4.1.13, 1.4.7.1, 3.5.1.2, 3.5.1.38, 6.3.5.4, 6.3.5.5), encoded by spr0789 or carA [spr1154] or carB [spr1153].
- UDP-N-acetylmuramate + ATP + L-Alanine -> Orthophosphate + UDP-N-acetylmuramoyl-L-alanine + ADP in the cytoplasmic. ATP+UDP-N-acetylmuramate+L-Alanine=>ADP+Orthophosphate+UDP-N-acetylmuramoyl-L-alanine (EC 6.3.2.8), encoded by murC [spr1373].

Genes: gdhA, murI, murD, murC, spr0789, carA, carB